2026801.0 (lanl/friendlyNets): Streptomycin biosynthesis
Organism: Verrucomicrobiales bacterium
6 reactions and 18 genes.
The model file names no subsystems; reactions are grouped by the subsystem or pathway that their identifiers have in BiGG, VMH, KEGG or MetaCyc, so a group may be only a fragment of its pathway.

- Inositol 3-phosphate + H2O => Phosphate + L-Inositol in the cytosol. 1D-myo-Inositol 3-phosphate phosphohydrolase (EC 3.1.3.25), encoded by HBJ87817.1.
- NAD + L-Inositol <=> 2-Inosose + NADH + H+ in the cytosol. myo-Inositol:NAD+ 2-oxidoreductase (EC 1.1.1.18), encoded by HBJ83487.1 or HBJ86360.1 or HBJ87342.1 or HBJ84464.1 or HBJ85826.1 or HBJ87698.1 or HBJ82388.1 or HBJ87110.1 or HBJ84741.1 or HBJ86250.1 or HBJ84116.1 or HBJ87064.1 or HBJ82457.1 or HBJ82820.1.
- dTDP-rhamnose + NADP <=> NADPH + H+ + dTDP-4-oxo-L-rhamnose in the cytosol. dTDP-6-deoxy-L-mannose:NADP+ 4-oxidoreductase (EC 1.1.1.133), encoded by HBJ86413.1.
- dTDP-4-oxo-6-deoxy-D-glucose <=> dTDP-4-oxo-L-rhamnose in the cytosol. dTDP-4-dehydro-6-deoxy-D-glucose 3,5-epimerase (EC 5.1.3.13), encoded by HBJ85645.1.
- Glucose-1-phosphate + TTP => PPi + dTDPglucose in the cytosol. dTTP:alpha-D-glucose-1-phosphate thymidylyltransferase (EC 2.7.7.24), no gene assigned.
- dTDPglucose => H2O + dTDP-4-oxo-6-deoxy-D-glucose in the cytosol. dTDPglucose 4,6-hydro-lyase (EC 4.2.1.46), encoded by HBJ82294.1.